bin79.mdl (vicru93/Community-scale-metabolic-modelling-in-AD): Transport
Organism: an organism or community that the file does not name
32 reactions and 27 genes.
The model file names no subsystems; reactions are grouped by the subsystem or pathway that their identifiers have in BiGG, VMH, KEGG or MetaCyc, so a group may be only a fragment of its pathway.

1. Lead (Pb+2) ABC transporter
   H2O [cytosol] + ATP [cytosol] + Pb [cytosol] => ADP [cytosol] + Phosphate [cytosol] + H+ [cytosol] + Pb [extracellular space]
   Genes: bin79.fa_assembly.RAST.CDS.487 and bin79.fa_assembly.RAST.CDS.14 and bin79.fa_assembly.RAST.CDS.1640

2. phosphate ABC transporter permease protein
   PPi [cytosol] + H+ [cytosol] => PPi [extracellular space] + H+ [extracellular space]
   Genes: bin79.fa_assembly.RAST.CDS.649 and bin79.fa_assembly.RAST.CDS.649_mRNA

3. salicin transport via PEP:Pyr PTS
   Phosphoenolpyruvate [cytosol] + Salicin [extracellular space] <=> Pyruvate [cytosol] + Salicin-6P [cytosol]
   Genes: bin79.fa_assembly.RAST.CDS.793_mRNA and bin79.fa_assembly.RAST.CDS.793

4. D-glucosamine transport via PEP:Pyr PTS
   Phosphoenolpyruvate [cytosol] + GLUM [extracellular space] <=> Pyruvate [cytosol] + D-Glucosamine phosphate [cytosol]
   Genes: bin79.fa_assembly.RAST.CDS.793_mRNA and bin79.fa_assembly.RAST.CDS.793

5. mannitol transport via PEP:Pyr PTS
   Phosphoenolpyruvate [cytosol] + D-Mannitol [extracellular space] <=> Pyruvate [cytosol] + D-mannitol-1-phosphate [cytosol]
   Genes: bin79.fa_assembly.RAST.CDS.793_mRNA and bin79.fa_assembly.RAST.CDS.793

6. maltose transport via PEP:Pyr PTS
   Phosphoenolpyruvate [cytosol] + Maltose [extracellular space] <=> Pyruvate [cytosol] + maltose-6-phosphate [cytosol]
   Genes: bin79.fa_assembly.RAST.CDS.793_mRNA and bin79.fa_assembly.RAST.CDS.793

7. Galactitol transport via PEP:Pyr PTS
   Phosphoenolpyruvate [cytosol] + Dulcose [extracellular space] <=> Pyruvate [cytosol] + Galactitol 1-phosphate [cytosol]
   Genes: bin79.fa_assembly.RAST.CDS.793_mRNA and bin79.fa_assembly.RAST.CDS.793

8. N-Acetyl-D-glucosamine transport via PEP:Pyr PTS
   Phosphoenolpyruvate [cytosol] + N-Acetyl-D-glucosamine [extracellular space] <=> Pyruvate [cytosol] + N-Acetyl-D-glucosamine 6-phosphate [cytosol]
   Genes: bin79.fa_assembly.RAST.CDS.793_mRNA and bin79.fa_assembly.RAST.CDS.793

9. Copper transport via ABC system
   H2O [cytosol] + ATP [cytosol] + Cu2+ [extracellular space] => ADP [cytosol] + Phosphate [cytosol] + Cu2+ [cytosol] + H+ [cytosol]
   Genes: bin79.fa_assembly.RAST.CDS.487 and bin79.fa_assembly.RAST.CDS.14 and bin79.fa_assembly.RAST.CDS.1640

10. chromate transport out via proton antiport, EC 2.A.51.-.-
   H+ [extracellular space] + chromate [cytosol] <=> H+ [cytosol] + chromate [extracellular space]
   Genes: bin79.fa_assembly.RAST.CDS.847 and bin79.fa_assembly.RAST.CDS.847_mRNA and bin79.fa_assembly.RAST.CDS.848_mRNA and bin79.fa_assembly.RAST.CDS.848

11. putrescine transport via ABC system, EC 3.6.3.31
   H2O [cytosol] + ATP [cytosol] + Putrescine [extracellular space] => ADP [cytosol] + Phosphate [cytosol] + H+ [cytosol] + Putrescine [cytosol]
   Genes: bin79.fa_assembly.RAST.CDS.145_mRNA and bin79.fa_assembly.RAST.CDS.267 and bin79.fa_assembly.RAST.CDS.266 and bin79.fa_assembly.RAST.CDS.145 and bin79.fa_assembly.RAST.CDS.268_mRNA and bin79.fa_assembly.RAST.CDS.268 and bin79.fa_assembly.RAST.CDS.267_mRNA and bin79.fa_assembly.RAST.CDS.266_mRNA

12. Maltose-ABC transport, EC 3.6.3.19, 3.6.3.18
   H2O [cytosol] + ATP [cytosol] + Maltose [extracellular space] => ADP [cytosol] + Phosphate [cytosol] + H+ [cytosol] + Maltose [cytosol]
   Genes: bin79.fa_assembly.RAST.CDS.1607_mRNA and bin79.fa_assembly.RAST.CDS.1608 and bin79.fa_assembly.RAST.CDS.1607

13. D-glucose transport via PEP:Pyr PTS
   D-Glucose [extracellular space] + Phosphoenolpyruvate [cytosol] => Pyruvate [cytosol] + D-glucose-6-phosphate [cytosol]
   Genes: bin79.fa_assembly.RAST.CDS.794 and bin79.fa_assembly.RAST.CDS.793_mRNA and bin79.fa_assembly.RAST.CDS.794_mRNA and bin79.fa_assembly.RAST.CDS.793

14. Vitamin ABC transport
   H2O [cytosol] + ATP [cytosol] + Vitamin B12 [extracellular space] => ADP [cytosol] + Phosphate [cytosol] + H+ [cytosol] + Vitamin B12 [cytosol]
   Genes: bin79.fa_assembly.RAST.CDS.597

15. Zn2+:proton symport
   Zn2+ [extracellular space] + H+ [extracellular space] <=> Zn2+ [cytosol] + H+ [cytosol]
   Genes: bin79.fa_assembly.RAST.CDS.434 and bin79.fa_assembly.RAST.CDS.434_mRNA

16. Tetrathionate transport in via proton symport
   H+ [extracellular space] + Tetrathionate [extracellular space] <=> H+ [cytosol] + Tetrathionate [cytosol]

17. TrnRxn_cpd03662
   n-Butanol [cytosol] <=> n-Butanol [extracellular space]

18. hydrogen transport via diffusion (extracellular to periplasm)
   H2 [cytosol] <=> H2 [extracellular space]

19. D-lactate transport via proton symport (periplasm)
   H+ [extracellular space] + D-Lactate [extracellular space] <=> H+ [cytosol] + D-Lactate [cytosol]

20. nitrite transport in via proton symport, reversible
   H+ [extracellular space] + Nitrite [extracellular space] => Nitrite [cytosol] + H+ [cytosol]

21. 4-Hydroxybenzoate transport via proton symport
   H+ [extracellular space] + 4-Hydroxybenzoate [extracellular space] => 4-Hydroxybenzoate [cytosol] + H+ [cytosol]

22. AMP transport in/out via proton symport
   AMP [extracellular space] + H+ [extracellular space] => AMP [cytosol] + H+ [cytosol]

23. CoA transporter
   CoA [extracellular space] => CoA [cytosol]

24. calcium transport in/out via proton antiporter, EC 2.A.19.-.-
   Ca2+ [extracellular space] + H+ [cytosol] => Ca2+ [cytosol] + H+ [extracellular space]

25. Glutathione transport via proton symport
   GSH [extracellular space] + H+ [extracellular space] => GSH [cytosol] + H+ [cytosol]

26. riboflavin transport in via proton symport
   H+ [extracellular space] + Riboflavin [extracellular space] => H+ [cytosol] + Riboflavin [cytosol]

27. chorismate transport in/out via proton symport
   H+ [extracellular space] + Chorismate [extracellular space] => H+ [cytosol] + Chorismate [cytosol]

28. L-tryptophan transport in via proton symport, EC 2.A.3.1.-
   L-Tryptophan [extracellular space] + H+ [extracellular space] => L-Tryptophan [cytosol] + H+ [cytosol]

29. sulfate transport in via proton symport, EC 2.A.53.-.-
   Sulfate [extracellular space] + H+ [extracellular space] => Sulfate [cytosol] + H+ [cytosol]

30. TYRt6, EC 2.A.3.1.-
   H+ [extracellular space] + L-Tyrosine [extracellular space] => H+ [cytosol] + L-Tyrosine [cytosol]

31. ABC-type manganese permease complex, EC 3.6.3.35
   H2O [cytosol] + ATP [cytosol] + Mn2+ [extracellular space] => ADP [cytosol] + Phosphate [cytosol] + Mn2+ [cytosol] + H+ [cytosol]

32. folate transport via proton simport
   H+ [extracellular space] + Folate [extracellular space] => H+ [cytosol] + Folate [cytosol]

Genes: bin79.fa_assembly.RAST.CDS.487, bin79.fa_assembly.RAST.CDS.14, bin79.fa_assembly.RAST.CDS.1640, bin79.fa_assembly.RAST.CDS.649, bin79.fa_assembly.RAST.CDS.649_mRNA, bin79.fa_assembly.RAST.CDS.793_mRNA, bin79.fa_assembly.RAST.CDS.793, bin79.fa_assembly.RAST.CDS.847, bin79.fa_assembly.RAST.CDS.847_mRNA, bin79.fa_assembly.RAST.CDS.848_mRNA, bin79.fa_assembly.RAST.CDS.848, bin79.fa_assembly.RAST.CDS.145_mRNA, bin79.fa_assembly.RAST.CDS.267, bin79.fa_assembly.RAST.CDS.266, bin79.fa_assembly.RAST.CDS.145, bin79.fa_assembly.RAST.CDS.268_mRNA, bin79.fa_assembly.RAST.CDS.268, bin79.fa_assembly.RAST.CDS.267_mRNA, bin79.fa_assembly.RAST.CDS.266_mRNA, bin79.fa_assembly.RAST.CDS.1607_mRNA, bin79.fa_assembly.RAST.CDS.1608, bin79.fa_assembly.RAST.CDS.1607, bin79.fa_assembly.RAST.CDS.794, bin79.fa_assembly.RAST.CDS.794_mRNA, bin79.fa_assembly.RAST.CDS.597, bin79.fa_assembly.RAST.CDS.434, bin79.fa_assembly.RAST.CDS.434_mRNA